One subsystem of AGORA2 Streptococcus mutans NLML1, a genome-scale metabolic model of Streptococcus mutans NLML1, version 2.01: 13 reactions and 19 genes.

1. Fructose-2, 6-Bisphosphate 2-Phosphatase, EC 3.1.3.46
   beta-D-fructofuranose 2,6-bisphosphate(4-) + Water => D-Fructose 6-phosphate + hydrogenphosphate  (cytosol)
   Genes: SMU89_RS00385

2. mannitol-1-phosphate 5-dehydrogenase, EC 1.1.1.17
   D-Mannitol 1-phosphate + Nicotinamide adenine dinucleotide <=> D-Fructose 6-phosphate + proton + Nicotinamide adenine dinucleotide - reduced  (cytosol)
   Genes: (SMU89_RS09005 or WP_002262168.1) or (WP_002262168.1 or SMU89_RS09005)

3. Mannose-6-Phosphate Isomerase, EC 5.3.1.8
   D-Mannose 6-phosphate <=> D-Fructose 6-phosphate  (cytosol)
   Genes: WP_002271775.1 or SMU89_RS04865

4. sorbitol-6-phosphate dehydrogenase, EC 1.1.1.140
   Nicotinamide adenine dinucleotide + D-Sorbitol 6-phosphate <=> D-Fructose 6-phosphate + proton + Nicotinamide adenine dinucleotide - reduced  (cytosol)
   Genes: (SMU89_RS06860 or I6L88_RS07475 [WP_002265311.1]) or (I6L88_RS07475 [WP_002265311.1] or SMU89_RS06860)

5. Fucokinase, EC 2.7.1.52
   ATP + L-fucose => ADP + L-Fucose 1-phosphate + proton  (cytosol)
   Genes: WP_002276076.1 or SMU89_RS04375

6. Hexokinase (D-Mannose:ATP), EC 2.7.1.1, 2.7.1.7
   ATP + D-Mannose => ADP + proton + D-Mannose 6-phosphate  (cytosol)

7. D-Sorbitol Dehydrogenase (D-Fructose Producing), EC 1.1.1.14, 1.1.1.15
   Nicotinamide adenine dinucleotide + D-glucitol => D-Fructose + proton + Nicotinamide adenine dinucleotide - reduced  (cytosol)

8. Hexokinase (D-Fructose:ATP), EC 2.7.1.1, 2.7.1.4
   ATP + D-Fructose => ADP + D-Fructose 6-phosphate + proton  (cytosol)
   Genes: WP_002267139.1 or SMU89_RS04860

9. Ketohexokinase, EC 2.7.1.3
   ATP + D-Fructose => ADP + D-Fructose 1-phosphate + proton  (cytosol)
   Genes: SMU89_RS09315

10. D-Fructose 1-Phosphate D-Glyceraldehyde-3-Phosphate-Lyase, EC 4.1.2.13
   D-Fructose 1-phosphate <=> Dihydroxyacetone phosphate + D-Glyceraldehyde  (cytosol)
   Genes: SMU89_RS05320

11. Triokinase, EC 2.7.1.28
   ATP + D-Glyceraldehyde => ADP + Glyceraldehyde 3-phosphate + proton  (cytosol)
   Genes: SMU89_RS00605 or WP_002275640.1

12. xylose isomerase, EC 5.3.1.5
   D-glucose <=> D-Fructose  (cytosol)
   Genes: SMU89_RS06865 or I6L88_RS07480 [WP_002266501.1]

13. salicylaldehyde:NAD+ oxidoreductase
   Water + Nicotinamide adenine dinucleotide + Salicylaldehyde <=> 2 proton + Nicotinamide adenine dinucleotide - reduced + Salicylic acid, o-Hydroxybenzoic acid  (cytosol)
   Genes: SMU89_RS07910 or WP_002275788.1

Genes: SMU89_RS05320, SMU89_RS00385, WP_002276076.1, SMU89_RS04375, WP_002267139.1, SMU89_RS04860, SMU89_RS09315, SMU89_RS09005, WP_002262168.1, WP_002271775.1, SMU89_RS04865, SMU89_RS06860, I6L88_RS07475, SMU89_RS07910, WP_002275788.1, SMU89_RS00605, WP_002275640.1, SMU89_RS06865, I6L88_RS07480

Subsystem: Fructose and mannose metabolism